De Novo Triacylglycerol Biosynthesis TG(i-24:0/18:0/a-15:0) (SMP0104461, PW105501)

Organism: Mus musculus
Category: Metabolic

Description
A triglyceride (TG, triacylglycerol, TAG, or triacylglyceride) is an ester derived from glycerol and three fatty acids. Triglycerides are the main constituents of body fat in humans and other animals, as well as vegetable fat. They are also present in the blood to enable the bidirectional transference of adipose fat and blood glucose from the liver, and are a major component of human skin oils (Wikipedia). De novo biosynthesis of triglycerides is also known as the phosphatidic acid pathway, and it is mainly associated with the liver and adipose tissue. All membrane-localized enzymes are coloured dark green in the image. First, dihydroxyacetone phosphate (or glycerone phosphate) from glycolysis is used by the cytosolic enzyme glycerol-3-phosphate dehydrogenase [NAD(+)] to synthesize sn-glycerol 3-phosphate. Second, the mitochondrial outer membrane enzyme glycerol-3-phosphate acyltransferase esterifies an acyl-group to the sn-1 position of sn-glycerol 3-phosphate to form 1-acyl-sn-glycerol 3-phosphate (lysophosphatidic acid or LPA). The next three steps are localized to the endoplasmic reticulum membrane. The enzyme 1-acyl-sn-glycerol-3-phosphate acyltransferase converts LPA into phosphatidic acid (1,2-diacyl-sn-glycerol 3-phosphate) by esterifying an acyl-group to the sn-2 position of the glycerol backbone. Next, magnesium-dependent phosphatidate phosphatase catalyzes the conversion of phosphatidic acid into diacylglycerol. Last, the enzyme diacylglycerol O-acyltransferase synthesizes triacylglycerol from diacylglycerol and a fatty acyl-CoA.

Steps
1. NADH + Dihydroxyacetone phosphate + Hydrogen Ion => NAD + Glycerol 3-phosphate; enzyme: Glycerol-3-phosphate dehydrogenase [NAD(+)], cytoplasmic (Gpd1)
2. Isotetracosanoyl-CoA + Glycerol 3-phosphate => Coenzyme A + LPA(i-24:0/0:0); enzyme: Glycerol-3-phosphate acyltransferase 1, mitochondrial (Gpam)
3. Transport: LPA(i-24:0/0:0) [Mitochondrial Outer Membrane] => LPA(i-24:0/0:0) [Endoplasmic Reticulum Membrane]
4. Stearoyl-CoA + LPA(i-24:0/0:0) => Coenzyme A + PA(i-24:0/18:0); enzyme: 1-acyl-sn-glycerol-3-phosphate acyltransferase beta (Agpat2)
5. Water + PA(i-24:0/18:0) => DG(i-24:0/18:0/0:0) + Phosphate; enzyme: Phosphatidate phosphatase LPIN1 (Lpin1)
6. DG(i-24:0/18:0/0:0) + Anteisopentadecanoyl-CoA => Coenzyme A + TG(i-24:0/18:0/a-15:0); enzyme: Diacylglycerol O-acyltransferase 1 (Dgat1)

Linked pathways
Glycolysis via Dihydroxyacetone phosphate

Proteins
Diacylglycerol O-acyltransferase 1 (Dgat1, Q9Z2A7); Glycerol-3-phosphate acyltransferase 1, mitochondrial (Gpam, Q61586); Phosphatidate phosphatase LPIN1 (Lpin1, Q91ZP3); 1-acyl-sn-glycerol-3-phosphate acyltransferase beta (Agpat2, Q8K3K7); Glycerol-3-phosphate dehydrogenase [NAD(+)], cytoplasmic (Gpd1, P13707)

Metabolites
Anteisopentadecanoyl-CoA; Coenzyme A; DG(i-24:0/18:0/0:0); Dihydroxyacetone phosphate; Glycerol 3-phosphate; Hydrogen Ion; Isotetracosanoyl-CoA; LPA(i-24:0/0:0); NAD; NADH; PA(i-24:0/18:0); Phosphate; Stearoyl-CoA; TG(i-24:0/18:0/a-15:0); Water